Vitamin B6 metabolism in Escherichia coli KTE80
Subsystem of AGORA2 Escherichia coli KTE80, a genome-scale metabolic model of Escherichia coli KTE80, version 2.01. It holds 15 reactions and 19 genes.

reaction | equation | compartment | EC | gene rule | PMID
E4PD: Erythrose 4-phosphate dehydrogenase | D-Erythrose 4-phosphate + H2O + NAD+ ⇌ 4-Phospho-D-erythronate + 2 H+ + NADH | cytosol | 1.2.1.72 | 1182687.3.1525.peg | -
PERD: Erythronate 4-phosphate (4per) dehydrogenase | 4-Phospho-D-erythronate + NAD+ ⇌ H+ + NADH + 2-Oxo-3-hydroxy-4-phosphobutanoate | cytosol | 1.1.1.290 | 1182687.3.2548_3.peg | -
OHPBAT: O-Phospho-4-hydroxy-L-threonine:2-oxoglutarate aminotransferase | L-glutamate + 2-Oxo-3-hydroxy-4-phosphobutanoate ⇌ 2-Oxoglutarate + O-Phospho-4-hydroxy-L-threonine | cytosol | 2.6.1.52 | 1182687.3.928.peg | -
4HTHRS: 4-Hydroxy-L-threonine synthase | H2O + O-Phospho-4-hydroxy-L-threonine → 4-Hydroxy-L-threonine + phosphate | cytosol | 4.2.3.1 | WP_000781055.1 or A1UW_RS06835 | -
PHTHRDH: NAD-dependent threonine 4-phosphate dehydrogenase | NAD+ + O-Phospho-4-hydroxy-L-threonine ⇌ 2-Amino-3-oxo-4-phosphonooxybutyrate + H+ + NADH | cytosol | 1.1.1.262 | 1182687.3.5074_6.peg | -
AMOPBHL: 4-hydroxythreonine-4-phosphate dehydrogenase | 2-Amino-3-oxo-4-phosphonooxybutyrate + H+ → 3-Amino-2-oxopropyl phosphate + CO2 | cytosol | 1.1.1.262 | WP_000241280.1 or A1UW_RS06600 | -
PDX5PSYN: pyridoxine 5-phosphate synthase | 3-Amino-2-oxopropyl phosphate + 1-deoxy-D-xylulose 5-phosphate → 2 H2O + H+ + Pyridoxine 5-phosphate + phosphate | cytosol | 2.6.99.2 | 1182687.3.2778.peg | -
PDX5PO: Pyridoxine 5-Phosphate Oxidase | O2 + Pyridoxine 5-phosphate → Hydrogen peroxide + Pyridoxal 5-phosphate | cytosol | 1.4.3.5 | 1182687.3.1783.peg | -
PYDXPP: Pyridoxal 5-Phosphate Phosphatase | H2O + Pyridoxal 5-phosphate → phosphate + Pyridoxal | cytosol | 3.1.3.74 | 1182687.3.776_16.peg | -
PYDXK: Pyridoxal Kinase | ATP + Pyridoxal → ADP + H+ + Pyridoxal 5-phosphate | cytosol | 2.7.1.35 | 1182687.3.1781_11.peg or 1182687.3.2630_11.peg | -
PDX5PO2: pyridoxine 5-phosphate oxidase (anaerboic | NAD+ + Pyridoxine 5-phosphate → H+ + NADH + Pyridoxal 5-phosphate | cytosol | 1.4.3.5 | - | -
POTOR: 4-(phosphonooxy)threonine:NAD oxidoreductase | NAD+ + O-Phospho-4-hydroxy-L-threonine ⇌ 3-Amino-2-oxopropyl phosphate + CO2 + NADH | cytosol | - | WP_000241280.1 or A1UW_RS06600 | -
PYDAMK: Pyridoxamine Kinase | ATP + Pyridoxamine → ADP + H+ + Pyridoxamine 5-phosphate | cytosol | 2.7.1.35 | (A1UW_RS22265 or A1UW_RS18245 or WP_001302086.1) or (A1UW_RS06840 or WP_000241652.1) | -
PYAM5POr: Pyridoxamine 5-Phosphate Oxidase | H2O + O2 + Pyridoxamine 5-phosphate → Hydrogen peroxide + Ammonium + Pyridoxal 5-phosphate | cytosol | 1.4.3.5 | A1UW_RS22255 | -
PYDXNK: Pyridoxine Kinase | ATP + Pyridoxine → ADP + H+ + Pyridoxine 5-phosphate | cytosol | 2.7.1.35 | (A1UW_RS22265 or WP_001302086.1 or A1UW_RS18245) or (A1UW_RS06840 or WP_000241652.1) | -

Genes: WP_000781055.1, A1UW_RS06835, WP_000241280.1, A1UW_RS06600, 1182687.3.1525.peg, 1182687.3.928.peg, 1182687.3.1783.peg, 1182687.3.2778.peg, 1182687.3.2548_3.peg, 1182687.3.5074_6.peg, A1UW_RS22255, A1UW_RS22265, A1UW_RS18245, WP_001302086.1, A1UW_RS06840, WP_000241652.1, 1182687.3.1781_11.peg, 1182687.3.2630_11.peg, 1182687.3.776_16.peg